Lactobacillus plantarum strain Nizo2494 (Tjmoutinho/Lactobacillus): Pantothenate and CoA biosynthesis
Organism: Lactiplantibacillus plantarum
11 reactions and 7 genes.
The model file names no subsystems; reactions are grouped by the subsystem or pathway that their identifiers have in BiGG, VMH, KEGG or MetaCyc, so a group may be only a fragment of its pathway.

reaction | equation | compartment | EC | gene rule | PMID
rxn12510_c: ATP:pantothenate 4'-phosphotransferase | ATP + PAN ⇌ ADP + H+ + 4-phosphopantothenate | cytosol | 2.7.1.33 | 1590_._205_._peg_._997 or 1590_._205_._peg_._997 | -
rxn09177_c: (R)-4'-Phosphopantothenate:L-cysteine ligase | CTP + L-Cysteine + 4-phosphopantothenate → PPi + CMP + 2 H+ + (R)-4'-Phosphopantothenoyl-L-cysteine | cytosol | 6.3.2.5 | 1590_._205_._peg_._178 | -
rxn03047_c: ATP:pantothenate 4'-phosphotransferase | ATP + N-Pantothenoylcysteine ⇌ ADP + H+ + (R)-4'-Phosphopantothenoyl-L-cysteine | cytosol | 2.7.1.33 | 1590_._205_._peg_._997 | -
rxn02341_c: N-[(R)-4'-Phosphopantothenoyl]-L-cysteine carboxy-lyase | H+ + (R)-4'-Phosphopantothenoyl-L-cysteine → CO2 + Phosphopantetheine | cytosol | 4.1.1.36 | 1590_._205_._peg_._178 and 1590_._205_._peg_._178 | -
rxn02175_c: ATP:pantetheine-4'-phosphate adenylyltransferase | ATP + Phosphopantetheine ⇌ PPi + Dephospho-CoA | cytosol | 2.7.7.3 | 1590_._205_._peg_._2170 | -
rxn00100_c: ATP:dephospho-CoA 3'-phosphotransferase | ATP + Dephospho-CoA → ADP + CoA + H+ | cytosol | 2.7.1.24 | 1590_._205_._peg_._272 | -
rxn02128_c: ATP:pantothenate 4'-phosphotransferase | ATP + Pantetheine ⇌ ADP + H+ + Phosphopantetheine | cytosol | 2.7.1.33, 2.7.1.34 | 1590_._205_._peg_._997 | -
rxn06022_c: [Acyl-carrier-protein] 4'-pantetheine-phosphohydrolase | 2 H+ + Phosphopantetheine + apo-ACP → H2O + ACP | cytosol | 3.1.4.14 | - | -
rxn12512_c: (R)-4'-Phosphopantothenate:L-cysteine ligase | ATP + L-Cysteine + 4-phosphopantothenate → PPi + AMP + 2 H+ + (R)-4'-Phosphopantothenoyl-L-cysteine | cytosol | 6.3.2.5, 6.3.2.51 | 1590_._205_._peg_._178 | -
rxn01790_c: (R)-Pantoate:NADP+ 2-oxidoreductase | NADP + Pantoate ⇌ NADPH + H+ + 2-Dehydropantoate | cytosol | 1.1.1.169 | (1590_._205_._peg_._2417 or 1590_._205_._peg_._2627) or (1590_._205_._peg_._2417 or 1590_._205_._peg_._2627) | -
rxn00912_c: 5,10-Methylenetetrahydrofolate:3-methyl-2-oxobutanoate hydroxymethyltransferase | H2O + 3-Methyl-2-oxobutanoate + 5-10-Methylenetetrahydrofolate ⇌ Tetrahydrofolate + 2-Dehydropantoate | cytosol | 2.1.2.11 | 1590_._205_._peg_._2478 | -

Genes: 1590_._205_._peg_._178, 1590_._205_._peg_._272, 1590_._205_._peg_._2170, 1590_._205_._peg_._997, 1590_._205_._peg_._2417, 1590_._205_._peg_._2627, 1590_._205_._peg_._2478